A KEGG organism pathway
Organism: Brevibacillus sp. HD3.3A (Prokaryotes > Bacteria > Bacilli > Brevibacillus)
The steps and any description are KEGG's general ones. This genome's genes are matched to them by orthology.
Only part of this genome's gene assignments is listed here. (part 5 of 5)

Further reactions:
- beta-D-Glucose <=> beta-D-Glucose 6-phosphate. ATP + beta-D-Glucose <=> ADP + beta-D-Glucose 6-phosphate (R01600, EC 2.7.1.2). Catalysed by glucokinase: HP435_09100.
- CMP <=> Cytidine. CMP + H2O <=> Cytidine + Orthophosphate (R00511, EC 3.1.3.5). Catalysed by 5'/3'-nucleotidase: surE.
- Cytidine <=> Uridine. Cytidine + H2O <=> Uridine + Ammonia (R01878, EC 3.5.4.5). Catalysed by cytidine deaminase: cdd (HP435_10655).
- Uracil <=> Pseudouridine 5'-phosphate. Uracil + D-Ribose 5-phosphate <=> Pseudouridine 5'-phosphate + H2O (R01055, EC 4.2.1.70). Catalysed by pseudouridylate synthase: HP435_02385.
- CMP <=> Cytidine. ATP + Cytidine <=> ADP + CMP (R00513, EC 2.7.1.48). Catalysed by uridine kinase: udk (HP435_10095).
- CMP <=> Cytidine. UTP + Cytidine <=> UDP + CMP (R00516). Catalysed by uridine kinase: udk.
- CMP <=> Cytidine. GTP + Cytidine <=> GDP + CMP (R00517, EC 2.7.1.48). Catalysed by uridine kinase: udk.
- CMP <=> Cytidine. dATP + Cytidine <=> dADP + CMP (R01548). Catalysed by uridine kinase: udk.
- CMP <=> Cytidine. dGTP + Cytidine <=> dGDP + CMP (R02091). Catalysed by uridine kinase: udk.
- CMP <=> Cytidine. dCTP + Cytidine <=> dCDP + CMP (R02371). Catalysed by uridine kinase: udk.
- CMP <=> Cytidine. dUTP + Cytidine <=> dUDP + CMP (R02372). Catalysed by uridine kinase: udk.
- CDP <=> CMP. ATP + CMP <=> ADP + CDP (R00512, EC 2.7.4.25). Catalysed by CMP/dCMP kinase: cmk (HP435_12640).
- dUDP <=> dUMP. ATP + dUMP <=> ADP + dUDP (R02098, EC 2.7.4.9). Catalysed by dTMP kinase: tmk.
- L-Lysine <=> (3S)-3,6-Diaminohexanoate (R00461, EC 5.4.3.2). Catalysed by lysine 2,3-aminomutase: ablA (HP435_26720).
- D-Lysine <=> 6-Amino-2-oxohexanoate. D-Lysine + 2-Oxo acid <=> 6-Amino-2-oxohexanoate + D-Amino acid (R02851, EC 2.6.1.21). Catalysed by D-alanine transaminase: dat.
- L-Serine <=> 5,10-Methylenetetrahydromethanopterin. L-Serine + 5,6,7,8-Tetrahydromethanopterin <=> 5,10-Methylenetetrahydromethanopterin + Glycine + H2O (R09099, EC 2.1.2.1). Catalysed by glycine hydroxymethyltransferase: HP435_07520.
- Uroporphyrinogen I <=> Coproporphyrinogen I. Uroporphyrinogen I <=> Coproporphyrinogen I + 4 CO2 (R04972, EC 4.1.1.37). Catalysed by uroporphyrinogen decarboxylase: hemE.
- Heme <=> Heme O. Heme + H2O + trans,trans-Farnesyl diphosphate <=> Heme O + Diphosphate (R07411, EC 2.5.1.141). Catalysed by heme o synthase: cyoE (HP435_24390), cyoE (HP435_25355).
- Heme O <=> Heme A. Heme O + H2O + 2 Acceptor <=> Heme A + 2 Reduced acceptor (R07412, EC 1.17.99.9). Catalysed by heme a synthase: HP435_24385.
- alpha-D-Ribose 1-phosphate <=> D-Ribose 5-phosphate (R01057, EC 5.4.2.7). Catalysed by phosphopentomutase: deoB (HP435_12330).
- UMP <=> Uridine. UMP + H2O <=> Uridine + Orthophosphate (R00963, EC 3.1.3.5). Catalysed by 5'/3'-nucleotidase: surE.
- UMP <=> Uracil. UMP + Diphosphate <=> Uracil + 5-Phospho-alpha-D-ribose 1-diphosphate (R00966, EC 2.4.2.9). Catalysed by uracil phosphoribosyltransferase: upp (HP435_26550); pyrimidine operon attenuation protein / uracil phosphoribosyltransferase: pyrR (HP435_17945).
- UMP <=> Uridine. UTP + Uridine <=> UDP + UMP (R00967). Catalysed by uridine kinase: udk.
- UMP <=> Uridine. GTP + Uridine <=> GDP + UMP (R00968, EC 2.7.1.48). Catalysed by uridine kinase: udk.
- UMP <=> Uridine. ITP + Uridine <=> IDP + UMP (R00970). Catalysed by uridine kinase: udk.
- UMP <=> Uridine. dGTP + Uridine <=> dGDP + UMP (R01880). Catalysed by uridine kinase: udk.
- UMP <=> Uridine. dTTP + Uridine <=> dTDP + UMP (R02097). Catalysed by uridine kinase: udk.
- UMP <=> Uridine. dCTP + Uridine <=> dCDP + UMP (R02327). Catalysed by uridine kinase: udk.
- UMP <=> Uridine. dUTP + Uridine <=> dUDP + UMP (R02332). Catalysed by uridine kinase: udk.
- Thiamin diphosphate <=> Thiamin monophosphate. Thiamin diphosphate + H2O <=> Thiamin monophosphate + Orthophosphate (R00615, EC 3.6.1.-). Catalysed by ribosome biogenesis GTPase / thiamine phosphate phosphatase: rsgA.
- Thiamin diphosphate <=> Thiamin triphosphate. Thiamin diphosphate + ADP <=> Thiamin triphosphate + AMP (R11319, EC 2.7.4.3). Catalysed by adenylate kinase: HP435_01600.
- myo-Inositol <=> 2,4,6/3,5-Pentahydroxycyclohexanone. myo-Inositol + NAD+ <=> 2,4,6/3,5-Pentahydroxycyclohexanone + NADH + H+ (R01183, EC 1.1.1.18). Catalysed by myo-inositol 2-dehydrogenase / D-chiro-inositol 1-dehydrogenase: HP435_04260.
- Links Menaquinol and Menaquinone. 2 Menaquinol + Oxygen + n H+ <=> 2 Menaquinone + 2 H2O + n H+ (R09492, EC 7.1.1.5). Catalysed by cytochrome aa3-600 menaquinol oxidase subunit II: qoxA (HP435_06145).
- Links Ubiquinol and Ubiquinone. 2 Ubiquinol + Oxygen + 8 H+ <=> 2 Ubiquinone + 2 H2O + 8 H+ (R11335, EC 7.1.1.3). Catalysed by cytochrome o ubiquinol oxidase subunit II: cyoA (HP435_25375).
- UDP-N-acetylmuramoyl-L-alanyl-gamma-D-glutamyl-meso-2,6-diaminopimelate <=> UDP-N-acetylmuramoyl-L-alanyl-D-glutamyl-6-carboxy-L-lysyl-D-alanyl-D-alanine. ATP + UDP-N-acetylmuramoyl-L-alanyl-gamma-D-glutamyl-meso-2,6-diaminopimelate + D-Alanyl-D-alanine <=> ADP + Orthophosphate + UDP-N-acetylmuramoyl-L-alanyl-D-glutamyl-6-carboxy-L-lysyl-D-alanyl-D-alanine (R04617, EC 6.3.2.10). Catalysed by UDP-N-acetylmuramoyl-tripeptide--D-alanyl-D-alanine ligase: HP435_10595.
- UDP-N-acetylmuramoyl-L-alanyl-D-glutamyl-6-carboxy-L-lysyl-D-alanyl-D-alanine <=> Undecaprenyl-diphospho-N-acetylmuramoyl-L-alanyl-D-glutamyl-meso-2,6-diaminopimeloyl-D-alanyl-D-alanine. UDP-N-acetylmuramoyl-L-alanyl-D-glutamyl-6-carboxy-L-lysyl-D-alanyl-D-alanine + di-trans,poly-cis-Undecaprenyl phosphate <=> UMP + Undecaprenyl-diphospho-N-acetylmuramoyl-L-alanyl-D-glutamyl-meso-2,6-diaminopimeloyl-D-alanyl-D-alanine (R05630, EC 2.7.8.13). Catalysed by phospho-N-acetylmuramoyl-pentapeptide-transferase: mraY (HP435_18215).
- 2,5-Dioxopentanoate <=> 2-Oxoglutarate. 2,5-Dioxopentanoate + NAD+ + H2O <=> 2-Oxoglutarate + NADH + H+ (R11768, EC 1.2.1.-). Catalysed by alpha-ketoglutaric semialdehyde dehydrogenase: HP435_21950.
- Phenylacetyl-CoA <=> Phenylacetic acid. Phenylacetyl-CoA + H2O <=> Phenylacetic acid + CoA (R09840, EC 3.1.2.-). Catalysed by acyl-CoA thioesterase: HP435_24515.
- L-Formylkynurenine <=> Formylanthranilate. L-Formylkynurenine + H2O <=> Formylanthranilate + L-Alanine (R03936, EC 3.7.1.3). Catalysed by kynureninase: kynU.
- Anthranilate <=> L-Kynurenine. L-Kynurenine + H2O <=> Anthranilate + L-Alanine (R00987, EC 3.7.1.3). Catalysed by kynureninase: kynU.
- 3-Hydroxyanthranilate <=> Cinnavalininate. 2 3-Hydroxyanthranilate + 4 Oxygen <=> Cinnavalininate + 2 Superoxide + 2 Hydrogen peroxide + 2 H+ (R02670, EC 1.11.1.6). Catalysed by catalase: HP435_14750, HP435_14885.
- Nicotinate D-ribonucleotide <=> Nicotinate D-ribonucleoside. Nicotinate D-ribonucleotide + H2O <=> Nicotinate D-ribonucleoside + Orthophosphate (R03346, EC 3.1.3.5). Catalysed by 5'/3'-nucleotidase: surE.
- Nicotinate D-ribonucleoside <=> Nicotinate. Nicotinate D-ribonucleoside + Orthophosphate <=> Nicotinate + alpha-D-Ribose 1-phosphate + H+ (R02295, EC 2.4.2.1). Catalysed by purine-nucleoside phosphorylase: HP435_12335; purine-nucleoside phosphorylase: deoD.
- dGDP <=> dGTP. dGTP + Pyruvate <=> dGDP + Phosphoenolpyruvate (R01858, EC 2.7.1.40). Catalysed by pyruvate kinase: pyk.
- dGDP <=> dGMP. ATP + dGMP <=> ADP + dGDP (R02090, EC 2.7.4.8). Catalysed by guanylate kinase: gmk.
- dCDP <=> dCMP. ATP + dCMP <=> ADP + dCDP (R01665, EC 2.7.4.25). Catalysed by CMP/dCMP kinase: cmk.
- Links Enzyme N6-(lipoyl)lysine + 4-Methyl-2-oxopentanoate and [Dihydrolipoyllysine-residue (2-methylpropanoyl)transferase] S-(3-methylbutanoyl)dihydrolipoyllysine. 4-Methyl-2-oxopentanoate + Enzyme N6-(lipoyl)lysine <=> [Dihydrolipoyllysine-residue (2-methylpropanoyl)transferase] S-(3-methylbutanoyl)dihydrolipoyllysine + CO2 (R01702, EC 1.2.4.4). Catalysed by 2-oxoisovalerate dehydrogenase E1 component subunit alpha: pdhA; 2-oxoisovalerate dehydrogenase E1 component subunit beta: HP435_12260.
- L-Alanine <=> Pyruvate. L-Alanine + NAD+ + H2O <=> Pyruvate + Ammonia + NADH + H+ (R00396, EC 1.4.1.1). Catalysed by alanine dehydrogenase: ald (HP435_12315), ald (HP435_24145).
- L-Alanine <=> D-Alanine (R00401, EC 5.1.1.1). Catalysed by alanine racemase: alr (HP435_03020), alr (HP435_20335).
- Formate <=> CO2. Formate + NAD+ <=> H+ + CO2 + NADH (R00519, EC 1.17.1.9). Catalysed by formate dehydrogenase major subunit: fdhF (HP435_11265).
- D-Arginine <=> 5-Guanidino-2-oxopentanoate. D-Arginine + 2-Oxo acid <=> 5-Guanidino-2-oxopentanoate + D-Amino acid (R02924, EC 2.6.1.21). Catalysed by D-alanine transaminase: dat.
- Indole <=> L-Tryptophan. L-Serine + Indole <=> L-Tryptophan + H2O (R00674, EC 4.2.1.20). Catalysed by tryptophan synthase alpha chain: trpA.
- Pyridoxamine phosphate <=> Pyridoxamine. ATP + Pyridoxamine <=> ADP + Pyridoxamine phosphate (R02493, EC 2.7.1.35). Catalysed by pyridoxine kinase: pdxK.
- D-Gluconic acid <=> 6-Phospho-D-gluconate. ATP + D-Gluconic acid <=> ADP + 6-Phospho-D-gluconate (R01737, EC 2.7.1.12). Catalysed by gluconokinase: gntK (HP435_15545).
- O-Phospho-L-serine <=> L-Cysteine. O-Phospho-L-serine + Hydrogen sulfide <=> L-Cysteine + Orthophosphate (R07274, EC 2.5.1.47). Catalysed by cysteine synthase: cysK.
- Thymidine <=> dTMP. dTMP + H2O <=> Thymidine + Orthophosphate (R01569, EC 3.1.3.5). Catalysed by 5'/3'-nucleotidase: surE.
- 7,8-Diaminononanoate <=> 8-Amino-7-(carboxyamino)nonanoate. 7,8-Diaminononanoate + CO2 <=> 8-Amino-7-(carboxyamino)nonanoate (R12933, EC 6.3.3.3). Catalysed by dethiobiotin synthetase: bioD.
- 4a-Hydroxytetrahydrobiopterin <=> Dihydrobiopterin. 4a-Hydroxytetrahydrobiopterin <=> Dihydrobiopterin + H2O (R04734, EC 4.2.1.96). Catalysed by 4a-hydroxytetrahydrobiopterin dehydratase: HP435_11050.
- Reduced FMN <=> FMN. Reduced FMN + NADP+ <=> FMN + NADPH + H+ (R05706, EC 1.5.1.38). Catalysed by FMN reductase: ssuE.
- Reduced FMN <=> Dimethylbenzimidazole. Reduced FMN + Oxygen <=> Dimethylbenzimidazole + D-Erythrose 4-phosphate + H2O (R09083, EC 1.13.11.79). Catalysed by 5,6-dimethylbenzimidazole synthase: bluB (HP435_07665).
- Propanoate <=> Propanoyl-CoA. ATP + Propanoate + CoA <=> AMP + Diphosphate + Propanoyl-CoA (R00925, EC 6.2.1.1). Catalysed by acetyl-CoA synthetase: acsA.
- D-Tagatose 6-phosphate <=> D-Tagatose 1,6-bisphosphate. D-Tagatose 6-phosphate + ATP <=> D-Tagatose 1,6-bisphosphate + ADP (R03236, EC 2.7.1.11). Catalysed by 6-phosphofructokinase 1: pfkA.
- D-Tagatose 6-phosphate <=> D-Tagatose 1,6-bisphosphate. CTP + D-Tagatose 6-phosphate <=> CDP + D-Tagatose 1,6-bisphosphate (R03237, EC 2.7.1.11). Catalysed by 6-phosphofructokinase 1: pfkA.
- D-Tagatose 6-phosphate <=> D-Tagatose 1,6-bisphosphate. UTP + D-Tagatose 6-phosphate <=> UDP + D-Tagatose 1,6-bisphosphate (R03238, EC 2.7.1.11). Catalysed by 6-phosphofructokinase 1: pfkA.
- D-Tagatose 6-phosphate <=> D-Tagatose 1,6-bisphosphate. ITP + D-Tagatose 6-phosphate <=> IDP + D-Tagatose 1,6-bisphosphate (R03239, EC 2.7.1.11). Catalysed by 6-phosphofructokinase 1: pfkA.
- 3,4-Dihydroxymandelaldehyde <=> 3,4-Dihydroxyphenylethyleneglycol. 3,4-Dihydroxyphenylethyleneglycol + NAD+ <=> 3,4-Dihydroxymandelaldehyde + NADH + H+ (R04880, EC 1.1.1.1). Catalysed by alcohol dehydrogenase, propanol-preferring: adhP.
- L-Glutamate 5-semialdehyde <=> L-Glutamate. L-Glutamate 5-semialdehyde + NAD+ + H2O <=> L-Glutamate + NADH + H+ (R00245, EC 1.2.1.88). Catalysed by 1-pyrroline-5-carboxylate dehydrogenase: pruA.
- Lactose <=> alpha-D-Glucose + D-Galactose. Lactose + H2O <=> alpha-D-Glucose + D-Galactose (R01678, EC 3.2.1.23). Catalysed by evolved beta-galactosidase subunit alpha: ebgA (HP435_28205).
- sn-Glycerol 3-phosphate <=> Glycerol. ATP + Glycerol <=> ADP + sn-Glycerol 3-phosphate (R00847, EC 2.7.1.30). Catalysed by glycerol kinase: glpK (HP435_24665).
- sn-Glycerol 3-phosphate <=> 1-Acyl-sn-glycerol 3-phosphate. Acyl phosphate + sn-Glycerol 3-phosphate <=> 1-Acyl-sn-glycerol 3-phosphate + Orthophosphate (R12241, EC 2.3.1.275). Catalysed by acyl phosphate:glycerol-3-phosphate acyltransferase: plsY (HP435_12680).
- N-Acetyl-D-glucosamine 6-phosphate <=> D-Glucosamine 6-phosphate. N-Acetyl-D-glucosamine 6-phosphate + H2O <=> D-Glucosamine 6-phosphate + Acetate (R02059, EC 3.5.1.25). Catalysed by N-acetylglucosamine-6-phosphate deacetylase: nagA (HP435_21640).
- N-Acetyl-D-glucosamine 6-phosphate <=> N-Acetylmuramic acid 6-phosphate. (R)-Lactate + N-Acetyl-D-glucosamine 6-phosphate <=> N-Acetylmuramic acid 6-phosphate + H2O (R08555, EC 4.2.1.126). Catalysed by N-acetylmuramic acid 6-phosphate etherase: murQ (HP435_06700), murQ (HP435_22890).
- Ethanolamine <=> Acetaldehyde. Ethanolamine <=> Acetaldehyde + Ammonia (R00749, EC 4.3.1.7). Catalysed by ethanolamine ammonia-lyase small subunit: eutC (HP435_13660), eutC (HP435_27155).
- CDP-diacylglycerol <=> Phosphatidylglycerophosphate. CDP-diacylglycerol + sn-Glycerol 3-phosphate <=> CMP + Phosphatidylglycerophosphate (R01801, EC 2.7.8.5). Catalysed by CDP-diacylglycerol---glycerol-3-phosphate 3-phosphatidyltransferase: pgsA (HP435_16550).
- Cardiolipin <=> Phosphatidylglycerol. 2 Phosphatidylglycerol <=> Cardiolipin + Glycerol (R07390, EC 2.7.8.-). Catalysed by cardiolipin synthase A/B: cls (HP435_27135).
- D-Glucose 6-phosphate <=> D-Glucose. ATP + D-Glucose <=> ADP + D-Glucose 6-phosphate (R00299, EC 2.7.1.2). Catalysed by glucokinase: HP435_09100.
- D-Glucose 6-phosphate <=> D-Fructose 6-phosphate (R00771, EC 5.3.1.9). Catalysed by glucose-6-phosphate isomerase: HP435_04675.
- D-Ornithine <=> 5-Amino-2-oxopentanoic acid. D-Ornithine + 2-Oxo acid <=> 5-Amino-2-oxopentanoic acid + D-Amino acid (R02459, EC 2.6.1.21). Catalysed by D-alanine transaminase: dat.
- Glutathione <=> Cys-Gly. Glutathione + H2O <=> Cys-Gly + L-Glutamate (R00494, EC 3.4.19.13). Catalysed by gamma-glutamyltranspeptidase / glutathione hydrolase: ggt (HP435_03410), ggt (HP435_17415), ggt (HP435_26970).
- Glutathione <=> (5-L-Glutamyl)-L-amino acid. Glutathione + L-Amino acid <=> Cys-Gly + (5-L-Glutamyl)-L-amino acid (R01262, EC 2.3.2.2). Catalysed by gamma-glutamyltranspeptidase / glutathione hydrolase: ggt.
- R-S-Glutathione <=> R-S-Cysteinylglycine. R-S-Glutathione + H2O <=> R-S-Cysteinylglycine + L-Glutamate (R03916, EC 2.3.2.2). Catalysed by gamma-glutamyltranspeptidase / glutathione hydrolase: ggt.
- (R)-Malate <=> Pyruvate. (R)-Malate + NAD+ <=> Pyruvate + CO2 + NADH + H+ (R00215, EC 1.1.1.83). Catalysed by tartrate dehydrogenase/decarboxylase / D-malate dehydrogenase: HP435_27350.
- L-Asparagine <=> L-Aspartate. ATP + L-Aspartate + L-Glutamine + H2O <=> AMP + Diphosphate + L-Asparagine + L-Glutamate (R00578, EC 6.3.5.4). Catalysed by asparagine synthase (glutamine-hydrolysing): asnB (HP435_10390), asnB (HP435_11220).
- ITP <=> IDP. ATP + IDP <=> ADP + ITP (R00722, EC 2.7.4.6). Catalysed by nucleoside-diphosphate kinase: ndk.
- Ethanol <=> Acetaldehyde. Ethanol + NAD+ <=> Acetaldehyde + NADH + H+ (R00754, EC 1.1.1.1). Catalysed by alcohol dehydrogenase, propanol-preferring: adhP.
- D-Ribose <=> D-Ribose 5-phosphate. ATP + D-Ribose <=> ADP + D-Ribose 5-phosphate (R01051, EC 2.7.1.15). Catalysed by ribokinase: rbsK (HP435_21320).
- ADP-ribose <=> D-Ribose 5-phosphate. ADP-ribose + H2O <=> AMP + D-Ribose 5-phosphate (R01054, EC 3.6.1.13, 3.6.1.-). Catalysed by ADP-ribose diphosphatase: HP435_12295.
- Acyl-[acyl-carrier protein] <=> trans-2,3-Dehydroacyl-[acyl-carrier protein]. Acyl-[acyl-carrier protein] + NADP+ <=> trans-2,3-Dehydroacyl-[acyl-carrier protein] + NADPH + H+ (R01404, EC 1.3.1.10, 1.3.1.104). Catalysed by enoyl-[acyl-carrier protein] reductase I: fabI; enoyl-[acyl-carrier protein] reductase III: fabL.
- Cob(I)alamin <=> Cobamide coenzyme. ATP + Cob(I)alamin <=> Triphosphate + Cobamide coenzyme (R01492, EC 2.5.1.17). Catalysed by cob(I)alamin adenosyltransferase: cobO.
- Deoxycytidine <=> dCMP. dCMP + H2O <=> Deoxycytidine + Orthophosphate (R01664, EC 3.1.3.5). Catalysed by 5'/3'-nucleotidase: surE.
- Butanoic acid <=> Butanoyl-CoA. Butanoyl-CoA + Acetate <=> Butanoic acid + Acetyl-CoA (R01179, EC 2.8.3.8). Catalysed by acetate CoA/acetoacetate CoA-transferase beta subunit: HP435_11355.
- O-Acetyl-L-homoserine <=> L-Homoserine. Acetyl-CoA + L-Homoserine <=> CoA + O-Acetyl-L-homoserine (R01776, EC 2.3.1.31). Catalysed by homoserine O-succinyltransferase/O-acetyltransferase: metA.
- (S)-Lactaldehyde <=> Methylglyoxal. (S)-Lactaldehyde + NADP+ <=> Methylglyoxal + NADPH + H+ (R02260, EC 1.1.1.283). Catalysed by methylglyoxal/glyoxal reductase: HP435_02055, HP435_20370.
- Nicotinamide-beta-riboside <=> Nicotinamide. Nicotinamide-beta-riboside + Orthophosphate <=> Nicotinamide + alpha-D-Ribose 1-phosphate (R02294, EC 2.4.2.1). Catalysed by purine-nucleoside phosphorylase: HP435_12335; purine-nucleoside phosphorylase: deoD.
- Nicotinamide-beta-riboside <=> Nicotinamide D-ribonucleotide. Nicotinamide D-ribonucleotide + H2O <=> Nicotinamide-beta-riboside + Orthophosphate (R02323, EC 3.1.3.5). Catalysed by 5'/3'-nucleotidase: surE.
- Nicotinamide D-ribonucleotide <=> NAD+. ATP + Nicotinamide D-ribonucleotide <=> Diphosphate + NAD+ (R00137, EC 2.7.7.1). Catalysed by HTH-type transcriptional regulator, transcriptional repressor of NAD biosynthesis genes: nadR.
- Nicotinamide-beta-riboside <=> Nicotinamide D-ribonucleotide. ATP + Nicotinamide-beta-riboside <=> ADP + Nicotinamide D-ribonucleotide (R02324, EC 2.7.1.22). Catalysed by HTH-type transcriptional regulator, transcriptional repressor of NAD biosynthesis genes: nadR.
- Deoxycytidine <=> Deoxyuridine. Deoxycytidine + H2O <=> Deoxyuridine + Ammonia (R02485, EC 3.5.4.5). Catalysed by cytidine deaminase: cdd.
- Deoxyuridine <=> dUMP. dUMP + H2O <=> Deoxyuridine + Orthophosphate (R02102, EC 3.1.3.5). Catalysed by 5'/3'-nucleotidase: surE.
- Deoxyuridine <=> Uracil. Deoxyuridine + Orthophosphate <=> Uracil + 2-Deoxy-D-ribose 1-phosphate (R02484, EC 2.4.2.1). Catalysed by purine-nucleoside phosphorylase: HP435_12335; purine-nucleoside phosphorylase: deoD.
- beta-D-Fructose 6-phosphate <=> alpha-D-Glucose 6-phosphate. alpha-D-Glucose 6-phosphate <=> beta-D-Fructose 6-phosphate (R02740, EC 5.3.1.9). Catalysed by glucose-6-phosphate isomerase: HP435_04675.
- 2-Deoxy-D-ribose 1-phosphate <=> 2-Deoxy-D-ribose 5-phosphate (R02749, EC 5.4.2.7). Catalysed by phosphopentomutase: deoB.
- 2-Deoxy-D-ribose 5-phosphate <=> D-Glyceraldehyde 3-phosphate. 2-Deoxy-D-ribose 5-phosphate <=> D-Glyceraldehyde 3-phosphate + Acetaldehyde (R01066, EC 4.1.2.4). Catalysed by deoxyribose-phosphate aldolase: deoC (HP435_10560).
- 2-Deoxy-D-ribose 5-phosphate <=> Deoxyribose. 2-Deoxy-D-ribose 5-phosphate + ADP <=> Deoxyribose + ATP (R02750, EC 2.7.1.15). Catalysed by ribokinase: rbsK.
- (3R)-3-Hydroxyacyl-[acyl-carrier protein] <=> trans-2,3-Dehydroacyl-[acyl-carrier protein]. (3R)-3-Hydroxyacyl-[acyl-carrier protein] <=> trans-2,3-Dehydroacyl-[acyl-carrier protein] + H2O (R10208, EC 4.2.1.59). Catalysed by 3-hydroxyacyl-[acyl-carrier-protein] dehydratase: fabZ.
- UDP-N-acetylmuramoyl-L-alanine <=> UDP-N-acetylmuramoyl-L-alanyl-D-glutamate. ATP + UDP-N-acetylmuramoyl-L-alanine + D-Glutamate <=> ADP + Orthophosphate + UDP-N-acetylmuramoyl-L-alanyl-D-glutamate (R02783, EC 6.3.2.9). Catalysed by UDP-N-acetylmuramoylalanine--D-glutamate ligase: murD (HP435_18210).
- UDP-N-acetylmuramoyl-L-alanyl-gamma-D-glutamyl-L-lysine <=> UDPMurNAc(oyl-L-Ala-D-gamma-Glu-L-Lys-D-Ala-D-Ala). ATP + UDP-N-acetylmuramoyl-L-alanyl-gamma-D-glutamyl-L-lysine + D-Alanyl-D-alanine <=> ADP + Orthophosphate + UDPMurNAc(oyl-L-Ala-D-gamma-Glu-L-Lys-D-Ala-D-Ala) (R04573, EC 6.3.2.10). Catalysed by UDP-N-acetylmuramoyl-tripeptide--D-alanyl-D-alanine ligase: HP435_10595.
- UDPMurNAc(oyl-L-Ala-D-gamma-Glu-L-Lys-D-Ala-D-Ala) <=> MurAc(oyl-L-Ala-D-gamma-Glu-L-Lys-D-Ala-D-Ala)-diphospho-undecaprenol. UDPMurNAc(oyl-L-Ala-D-gamma-Glu-L-Lys-D-Ala-D-Ala) + di-trans,poly-cis-Undecaprenyl phosphate <=> UMP + MurAc(oyl-L-Ala-D-gamma-Glu-L-Lys-D-Ala-D-Ala)-diphospho-undecaprenol (R05629, EC 2.7.8.13). Catalysed by phospho-N-acetylmuramoyl-pentapeptide-transferase: mraY.
- Pantetheine <=> Pantetheine 4'-phosphate. ATP + Pantetheine <=> ADP + Pantetheine 4'-phosphate (R02971, EC 2.7.1.33). Catalysed by type I pantothenate kinase: coaA.
- UDP-N-acetylmuramoyl-L-alanine <=> UDP-N-acetylmuramate. ATP + UDP-N-acetylmuramate + L-Alanine <=> ADP + Orthophosphate + UDP-N-acetylmuramoyl-L-alanine (R03193, EC 6.3.2.8). Catalysed by UDP-N-acetylmuramate--alanine ligase: murC (HP435_09645).
- 2',3'-Cyclic AMP <=> 3'-AMP. 2',3'-Cyclic AMP + H2O <=> 3'-AMP (R03537, EC 3.1.4.16). Catalysed by 2',3'-cyclic-nucleotide 2'-phosphodiesterase / 3'-nucleotidase: HP435_09820, HP435_27970.
- 3'-AMP <=> Adenosine. 3'-AMP + H2O <=> Adenosine + Orthophosphate (R01562, EC 3.1.3.6). Catalysed by 2',3'-cyclic-nucleotide 2'-phosphodiesterase / 3'-nucleotidase: HP435_09820, HP435_27970; 5'/3'-nucleotidase: surE.
- 2',3'-Cyclic UMP <=> 3'-UMP. 2',3'-Cyclic UMP + H2O <=> 3'-UMP (R03538, EC 3.1.4.16). Catalysed by 2',3'-cyclic-nucleotide 2'-phosphodiesterase / 3'-nucleotidase: HP435_09820, HP435_27970.
- 3'-UMP <=> Uridine. 3'-UMP + H2O <=> Uridine + Orthophosphate (R01877, EC 3.1.3.6). Catalysed by 2',3'-cyclic-nucleotide 2'-phosphodiesterase / 3'-nucleotidase: HP435_09820, HP435_27970; 5'/3'-nucleotidase: surE.
- Carbamate <=> Carbamoyl phosphate. ATP + Carbamate <=> ADP + Carbamoyl phosphate (R01395, EC 6.3.5.5). Catalysed by carbamoyl-phosphate synthase large subunit: carB.
- D-Allose 6-phosphate <=> D-Allulose 6-phosphate (R09030, EC 5.3.1.6). Catalysed by ribose 5-phosphate isomerase B: rpiB.
- L-Selenocysteine <=> L-Alanine + Hydrogen selenide. L-Selenocysteine + Reduced acceptor <=> Hydrogen selenide + L-Alanine + Acceptor (R03599, EC 4.4.1.16). Catalysed by cysteine desulfurase / selenocysteine lyase: HP435_23730.
- Glutaminyl-tRNA <=> L-Glutamyl-tRNA(Gln). Glutaminyl-tRNA + L-Glutamate + Orthophosphate + ADP <=> L-Glutamyl-tRNA(Gln) + L-Glutamine + ATP + H2O (R03905, EC 6.3.5.7). Catalysed by aspartyl-tRNA(Asn)/glutamyl-tRNA(Gln) amidotransferase subunit A: gatA (HP435_03870); aspartyl-tRNA(Asn)/glutamyl-tRNA(Gln) amidotransferase subunit B: gatB (HP435_03875); aspartyl-tRNA(Asn)/glutamyl-tRNA(Gln) amidotransferase subunit C: gatC (HP435_03865).
- L-Glutamyl-tRNA(Gln) <=> L-Glutamate. ATP + L-Glutamate + tRNA(Gln) <=> AMP + Diphosphate + L-Glutamyl-tRNA(Gln) (R03651, EC 6.1.1.24). Catalysed by nondiscriminating glutamyl-tRNA synthetase: gltX.
- 2',3'-Cyclic CMP <=> 3'-CMP. 2',3'-Cyclic CMP + H2O <=> 3'-CMP (R03929, EC 3.1.4.16). Catalysed by 2',3'-cyclic-nucleotide 2'-phosphodiesterase / 3'-nucleotidase: HP435_09820, HP435_27970.
- 3'-CMP <=> Cytidine. 3'-CMP + H2O <=> Cytidine + Orthophosphate (R02370, EC 3.1.3.6). Catalysed by 2',3'-cyclic-nucleotide 2'-phosphodiesterase / 3'-nucleotidase: HP435_09820, HP435_27970; 5'/3'-nucleotidase: surE.
- 3-Hydroxyisovaleryl-CoA <=> 3-Methylcrotonyl-CoA. 3-Hydroxyisovaleryl-CoA <=> 3-Methylcrotonyl-CoA + H2O (R04137, EC 4.2.1.17). Catalysed by enoyl-CoA hydratase: HP435_24495.
- 2-Aminoethylphosphonate <=> Phosphonoacetaldehyde. 2-Aminoethylphosphonate + Pyruvate <=> Phosphonoacetaldehyde + L-Alanine (R04152, EC 2.6.1.37). Catalysed by 2-aminoethylphosphonate-pyruvate transaminase: phnW (HP435_21685), phnW (HP435_22240).
- (2S,3S)-3-Hydroxy-2-methylbutanoyl-CoA <=> 2-Methylbut-2-enoyl-CoA. (2S,3S)-3-Hydroxy-2-methylbutanoyl-CoA <=> 2-Methylbut-2-enoyl-CoA + H2O (R04204, EC 4.2.1.17). Catalysed by enoyl-CoA hydratase: HP435_24495.
- Selenohomocysteine <=> L-Selenomethionine. Selenohomocysteine + 5-Methyltetrahydropteroyltri-L-glutamate <=> L-Selenomethionine + Tetrahydropteroyltri-L-glutamate (R09365, EC 2.1.1.13, 2.1.1.14). Catalysed by 5-methyltetrahydrofolate--homocysteine methyltransferase: metH; 5-methyltetrahydropteroyltriglutamate--homocysteine methyltransferase: metE.
- L-Selenomethionine <=> Selenomethionyl-tRNA(Met). ATP + L-Selenomethionine + tRNA(Met) <=> AMP + Diphosphate + Selenomethionyl-tRNA(Met) (R04773, EC 6.1.1.10). Catalysed by methionyl-tRNA synthetase: metG (HP435_00680).
- 2',3'-Cyclic GMP <=> Guanosine 3'-phosphate. 2',3'-Cyclic GMP + H2O <=> Guanosine 3'-phosphate (R05135, EC 3.1.4.16). Catalysed by 2',3'-cyclic-nucleotide 2'-phosphodiesterase / 3'-nucleotidase: HP435_09820, HP435_27970.
- Guanosine 3'-phosphate <=> Guanosine. Guanosine 3'-phosphate + H2O <=> Guanosine + Orthophosphate (R02148, EC 3.1.3.6). Catalysed by 2',3'-cyclic-nucleotide 2'-phosphodiesterase / 3'-nucleotidase: HP435_09820, HP435_27970; 5'/3'-nucleotidase: surE.
- trans-3-Chloroallyl aldehyde <=> trans-3-Chloro-2-propene-1-ol. trans-3-Chloro-2-propene-1-ol + NAD+ <=> trans-3-Chloroallyl aldehyde + NADH + H+ (R05233, EC 1.1.1.1). Catalysed by alcohol dehydrogenase, propanol-preferring: adhP.
- cis-3-Chloroallyl aldehyde <=> cis-3-Chloro-2-propene-1-ol. cis-3-Chloro-2-propene-1-ol + NAD+ <=> cis-3-Chloroallyl aldehyde + NADH + H+ (R05234, EC 1.1.1.1). Catalysed by alcohol dehydrogenase, propanol-preferring: adhP.
- L-Allothreonine <=> Glycine. L-Allothreonine <=> Glycine + Acetaldehyde (R06171, EC 4.1.2.48). Catalysed by threonine aldolase: ltaE.
- (R,R)-Tartaric acid <=> 2-Hydroxy-3-oxosuccinate. (R,R)-Tartaric acid + NAD+ <=> 2-Hydroxy-3-oxosuccinate + NADH + H+ (R06180, EC 1.1.1.93). Catalysed by tartrate dehydrogenase/decarboxylase / D-malate dehydrogenase: HP435_27350.
- 1D-chiro-Inositol <=> 1-Keto-D-chiro-inositol. 1D-chiro-Inositol + NAD+ <=> 1-Keto-D-chiro-inositol + NADH + H+ (R09951, EC 1.1.1.369). Catalysed by myo-inositol 2-dehydrogenase / D-chiro-inositol 1-dehydrogenase: HP435_04260.
- Acyl-[acyl-carrier protein] <=> Acyl phosphate. Acyl-[acyl-carrier protein] + Orthophosphate <=> Acyl phosphate + Acyl-carrier protein (R12240, EC 2.3.1.274). Catalysed by phosphate acyltransferase: plsX (HP435_17195).
- Acyl-[acyl-carrier protein] + Malonyl-[acyl-carrier protein] <=> 3-Oxoacyl-[acyl-carrier protein] + CO2 + Acyl-carrier protein (R02768, EC 2.3.1.179). Catalysed by 3-oxoacyl-[acyl-carrier-protein] synthase II: fabF.

Other genes on the map:
- atpB (HP435_26490): F-type H+-transporting ATPase subunit a [K02108]
- atpF (HP435_26480): F-type H+-transporting ATPase subunit b [K02109]
- atpE (HP435_26485): F-type H+-transporting ATPase subunit c [K02110]
- atpA (HP435_26470): F-type H+/Na+-transporting ATPase subunit alpha [K02111; EC 7.1.2.2, 7.2.2.1]
- atpD (HP435_26460): F-type H+/Na+-transporting ATPase subunit beta [K02112; EC 7.1.2.2, 7.2.2.1]
- HP435_26465: F0F1 ATP synthase subunit gamma [K02115]
- HP435_02575: cytochrome c oxidase subunit II [K02275; EC 7.1.1.9]
- HP435_23205: cupredoxin domain-containing protein [K02275; EC 7.1.1.9]
- cyoC (HP435_06155): cytochrome o ubiquinol oxidase subunit III [K02299]
- cyoC (HP435_25365): cytochrome o ubiquinol oxidase subunit III [K02299]
- cyoD (HP435_06160): cytochrome o ubiquinol oxidase subunit IV [K02300]
- cyoD (HP435_25360): cytochrome o ubiquinol oxidase subunit IV [K02300]
- nagB (HP435_21930): glucosamine-6-phosphate deaminase [K02564; EC 3.5.99.6]
- HP435_12905: c-type cytochrome [K03888; EC 7.1.1.8]

Name of this pathway: Metabolic pathways - Brevibacillus sp. HD3.3A
KEGG pathway breh01100

Modules complete in this genome:
- Lysine biosynthesis, DAP aminotransferase pathway, aspartate => lysine (M00527)
- Valine/isoleucine biosynthesis, pyruvate => valine / 2-oxobutanoate => isoleucine (M00019)
- Cysteine biosynthesis, serine => cysteine (M00021)
- Shikimate pathway, phosphoenolpyruvate + erythrose-4P => chorismate (M00022)
- Histidine biosynthesis, PRPP => histidine (M00026)
- Ornithine biosynthesis, glutamate => ornithine (M00028)
- Pyrimidine degradation, uracil => beta-alanine, thymine => 3-aminoisobutanoate (M00046)
- De novo purine biosynthesis, PRPP + glutamine => IMP (M00048)
- Adenine ribonucleotide biosynthesis, IMP => ADP,ATP (M00049)
- Guanine ribonucleotide biosynthesis, IMP => GDP,GTP (M00050)
- Deoxyribonucleotide biosynthesis, ADP/GDP/CDP/UDP => dATP/dGTP/dCTP/dUTP (M00053)
- Methionine salvage pathway (M00034)
- beta-Oxidation, acyl-CoA synthesis (M00086)
- Histidine degradation, histidine => N-formiminoglutamate => glutamate (M00045)
- Citrate cycle, first carbon oxidation, oxaloacetate => 2-oxoglutarate (M00010)
- Citrate cycle, second carbon oxidation, 2-oxoglutarate => oxaloacetate (M00011)
- Glyoxylate cycle (M00012)
- Glycolysis, core module involving three-carbon compounds (M00002)
- Gluconeogenesis, oxaloacetate => fructose-6P (M00003)
- Glycolysis (Embden-Meyerhof pathway), glucose => pyruvate (M00001)
- Pantothenate biosynthesis, valine/L-aspartate => pantothenate (M00119)
- Pentose phosphate pathway, non-oxidative phase, fructose-6P => ribose-5P (M00007)
- Proline biosynthesis, glutamate => proline (M00015)
- Coenzyme A biosynthesis, pantothenate => CoA (M00120)
- Biotin biosynthesis, pimeloyl-ACP/CoA => biotin (M00123)
- C5 isoprenoid biosynthesis, non-mevalonate pathway (M00096)
- Cytochrome bc1 complex respiratory unit (M00151)
- Cytochrome c oxidase, prokaryotes (M00155)
- Isoleucine biosynthesis, threonine => 2-oxobutanoate => isoleucine (M00570)
- Pimeloyl-ACP biosynthesis, BioC-BioH pathway, malonyl-ACP => pimeloyl-ACP (M00572)
- F-type ATPase, prokaryotes and chloroplasts (M00157)
- Phosphate acetyltransferase-acetate kinase pathway, acetyl-CoA => acetate (M00579)
- Leucine biosynthesis, 2-oxoisovalerate => 2-oxoisocaproate (M00432)
- Fatty acid biosynthesis, elongation (M00083)
- Phosphatidylethanolamine (PE) biosynthesis, PA => PS => PE (M00093)
- Arginine biosynthesis, ornithine => arginine (M00844)
- Lipoic acid biosynthesis, animals and bacteria, octanoyl-ACP => dihydrolipoyl-H => dihydrolipoyl-E2 (M00883)
- Pyrimidine deoxyribonucleotide biosynthesis, UDP => dTTP (M00938)
- Proline metabolism (M00972)
- UDP-GlcNAc biosynthesis, prokaryotes, Fru-6P => UDP-GlcNAc (M00909)
- Pyridoxal phosphate biosynthesis, R5P + glyceraldehyde-3P + glutamine => pyridoxal-P (M00916)
- Thiamine salvage pathway, HMP/HET => TMP (M00899)
- UDP-MurNAc biosynthesis, Fru-6P => UDP-MurNAc (M00995)
- PreQ1 biosynthesis, GTP => 7-Aminomethyl-7-deazaguanine (M00988)
- Methylcitrate cycle (M00982)
- GDP-Man biosynthesis, Fru-6P => GDP-Man (M01000)
